AGORA2 Enterococcus gallinarum EG2: Glutamate metabolism
Organism: Enterococcus gallinarum EG2
9 reactions and 12 genes.

1. D-alanine transaminase, EC 2.6.1.21
   2-Oxoglutarate + D-alanine <=> D-Glutamate + Pyruvate  (cytosol)
   Genes: g.2381.peg.1784

2. glutamate racemase, EC 5.1.1.3
   D-Glutamate <=> L-glutamate  (cytosol)
   Genes: 565653.4.238.peg

3. L-Alanine Transaminase, EC 2.6.1.2
   2-Oxoglutarate + L-alanine <=> L-glutamate + Pyruvate  (cytosol)
   Genes: 565653.4.1375.peg

4. Glutamine Synthetase, EC 6.3.1.2
   ATP + L-glutamate + Ammonium => ADP + L-glutamine + H+ + phosphate  (cytosol)
   Genes: 565653.4.1522_18.peg

5. L-Glutamate:NADP+ oxidoreductase (transaminating), EC 1.4.1.13
   2 L-glutamate + NADP+ <=> 2-Oxoglutarate + L-glutamine + H+ + NADPH  (cytosol)
   Genes: (g.2381.peg.688) and (g.2381.peg.569)

6. glutamate dehydrogenase (NADP), EC 1.4.1.4
   L-glutamate + H2O + NADP+ <=> 2-Oxoglutarate + H+ + NADPH + Ammonium  (cytosol)
   Genes: 565653.4.1889_8.peg

7. glutamate synthase (NADH2), EC 1.4.1.13
   2-Oxoglutarate + L-glutamine + H+ + NADH => 2 L-glutamate + NAD+  (cytosol)
   Genes: 565653.4.1758_1.peg or 565653.4.1759_2.peg

8. Glutamate Decarboxylase, EC 4.1.1.15
   L-glutamate + H+ => 4-Aminobutanoate + CO2  (cytosol)
   Genes: g.2381.peg.651

9. glutamate synthase (NADPH), EC 1.4.1.13
   2-Oxoglutarate + L-glutamine + H+ + NADPH => 2 L-glutamate + NADP+  (cytosol)
   Genes: 565653.4.peg.1758 or 565653.4.peg.1759